Pyruvate metabolism in Streptococcus mutans 4SM1
Subsystem of AGORA2 Streptococcus mutans 4SM1, a genome-scale metabolic model of Streptococcus mutans 4SM1, version 2.01. It holds 16 reactions and 26 genes.

1. acetate kinase, EC 2.7.2.1
   Acetate + ATP <-> Acetyl phosphate + ADP  (cytosol)
   Genes: WP_002265895.1 or SMU22_RS02850 or SMU22_RS08445

2. phosphotransacetylase, EC 2.3.1.8
   Acetyl-CoA + phosphate <-> Acetyl phosphate + CoA  (cytosol)
   Genes: WP_002265025.1 or SMU22_RS07825

3. acetoin dehydrogenase, EC 1.1.1.5
   (R)-Acetoin + NAD+ -> Diacetyl + H+ + NADH  (cytosol)
   Genes: SMU22_RS09135

4. (R)-Acetoin racemase
   (R)-Acetoin <-> (S)-Acetoin  (cytosol)
   Genes: rpe [WP_002265775.1] or SMU22_RS02690

5. alcohol dehydrogenase (glycerol), EC 1.1.1.1
   D-Glyceraldehyde + H+ + NADH <-> Glycerol + NAD+  (cytosol)
   Genes: SMU22_RS07745 or SMU22_RS03350

6. S lactate acetaldehyde lyase formate forming
   L-lactate -> Acetaldehyde + Formate  (cytosol)
   Genes: SMU22_RS07100

7. acetaldehyde dehydrogenase (acetylating), EC 1.2.1.10
   Acetaldehyde + CoA + NAD+ <-> Acetyl-CoA + H+ + NADH  (cytosol)
   Genes: SMU22_RS03350

8. Acetyl-CoA:carbon-dioxide ligase (ADP-forming), EC 6.4.1.2
   Acetyl-CoA + Carboxybiotin-carboxyl-carrier protein -> Holocarboxylase (biotin covalent bound to Lys residue of apoC) + Malonyl-CoA  (cytosol)
   Genes: SMU22_RS04775 and SMU22_RS04780

9. L-Lactate dehydrogenase, irreversible
   2 Ferricytochrome c + L-lactate -> 2 Ferrocytochrome C + 2 H+ + Pyruvate  (cytosol)
   Genes: I6L88_RS03870 [WP_002262228.1] or SMU22_RS07060

10. 2-aceto-2-hydroxybutanoate synthase, EC 2.2.1.6
   2-Oxobutanoate + H+ + Pyruvate -> (S)-2-Aceto-2-hydroxybutanoate + CO2  (cytosol)
   Genes: WP_002267740.1 or I6L88_RS07820 [WP_002262762.1]

11. pyruvate formate lyase, EC 2.3.1.54
   CoA + Pyruvate -> Acetyl-CoA + Formate  (cytosol)
   Genes: (SMU22_RS02505 or SMU22_RS04315) or (SMU22_RS04325 or SMU22_RS08515)

12. L-Lactate dehydrogenase (ubiquinone), EC 1.1.2.3
   L-lactate + Ubiquinone-8 -> Pyruvate + Ubiquinol-8  (cytosol)
   Genes: SMU22_RS07060 or I6L88_RS03870 [WP_002262228.1]

13. L-Lactate dehydrogenase (menaquinone), EC 1.1.2.3
   L-lactate + Menaquinone 8 -> Menaquinol 8 + Pyruvate  (cytosol)
   Genes: I6L88_RS03870 [WP_002262228.1] or SMU22_RS07060

14. phosphoenolpyruvate carboxylase, reversible, EC 4.1.1.31
   H+ + Oxaloacetate + phosphate <-> CO2 + H2O + Phosphoenolpyruvate  (cytosol)
   Genes: ppc [WP_002266077.1] or SMU22_RS03575

15. Hydroxyacylglutathione Hydrolase, EC 3.1.2.6
   H2O + (R)-S-lactoylglutathionate(1-) -> Reduced glutathione + H+ + D-lactate  (cytosol)
   Genes: SMU22_RS09140

16. Lactoylglutathione Lyase, EC 4.4.1.5
   Reduced glutathione + methylglyoxal -> (R)-S-lactoylglutathionate(1-)  (cytosol)
   Genes: WP_002272731.1 or SMU22_RS00945

Genes: SMU22_RS03350, SMU22_RS04775, SMU22_RS04780, WP_002267740.1, I6L88_RS07820, WP_002265895.1, SMU22_RS02850, SMU22_RS08445, SMU22_RS09135, rpe, SMU22_RS02690, SMU22_RS07745, SMU22_RS09140, SMU22_RS07100, WP_002272731.1, SMU22_RS00945, I6L88_RS03870, SMU22_RS07060, SMU22_RS02505, SMU22_RS04315, SMU22_RS04325, SMU22_RS08515, ppc, SMU22_RS03575, WP_002265025.1, SMU22_RS07825